Organism: Mus musculus
Category: Metabolic
Propagated by homology from PW033128

## Summary
A triglyceride (TG, triacylglycerol, TAG, or triacylglyceride) is an ester derived from glycerol and three fatty acids. Triglycerides are the main constituents of body fat in humans and other animals, as well as vegetable fat. They are also present in the blood to enable the bidirectional transference of adipose fat and blood glucose from the liver, and are a major component of human skin oils (Wikipedia). De novo biosynthesis of triglycerides is also known as the phosphatidic acid pathway, and it is mainly associated with the liver and adipose tissue. All membrane-localized enzymes are coloured dark green in the image. First, dihydroxyacetone phosphate (or glycerone phosphate) from glycolysis is used by the cytosolic enzyme glycerol-3-phosphate dehydrogenase [NAD(+)] to synthesize sn-glycerol 3-phosphate. Second, the mitochondrial outer membrane enzyme glycerol-3-phosphate acyltransferase esterifies an acyl-group to the sn-1 position of sn-glycerol 3-phosphate to form 1-acyl-sn-glycerol 3-phosphate (lysophosphatidic acid or LPA). The next three steps are localized to the endoplasmic reticulum membrane. The enzyme 1-acyl-sn-glycerol-3-phosphate acyltransferase converts LPA into phosphatidic acid (1,2-diacyl-sn-glycerol 3-phosphate) by esterifying an acyl-group to the sn-2 position of the glycerol backbone. Next, magnesium-dependent phosphatidate phosphatase catalyzes the conversion of phosphatidic acid into diacylglycerol. Last, the enzyme diacylglycerol O-acyltransferase synthesizes triacylglycerol from diacylglycerol and a fatty acyl-CoA.

## Proteins
Diacylglycerol O-acyltransferase 1 (Dgat1, Q9Z2A7); Glycerol-3-phosphate acyltransferase 1, mitochondrial (Gpam, Q61586); Phosphatidate phosphatase LPIN1 (Lpin1, Q91ZP3); 1-acyl-sn-glycerol-3-phosphate acyltransferase beta (Agpat2, Q8K3K7); Glycerol-3-phosphate dehydrogenase [NAD(+)], cytoplasmic (Gpd1, P13707)

## Metabolites
Coenzyme A; DG(10:0/i-17:0/0:0); Decanoyl-CoA; Dihydroxyacetone phosphate; Glycerol 3-phosphate; Hydrogen Ion; Isoheptadecanoyl-CoA; LPA(10:0/0:0); NAD; NADH; PA(10:0/i-17:0); Phosphate; TG(10:0/i-17:0/i-17:0); Water

## Steps
1. NADH + Dihydroxyacetone phosphate + Hydrogen Ion => NAD + Glycerol 3-phosphate; catalysed by Glycerol-3-phosphate dehydrogenase [NAD(+)], cytoplasmic (Gpd1)
2. Decanoyl-CoA + Glycerol 3-phosphate => Coenzyme A + LPA(10:0/0:0); catalysed by Glycerol-3-phosphate acyltransferase 1, mitochondrial (Gpam)
3. Transport: LPA(10:0/0:0) [Mitochondrial Outer Membrane] => LPA(10:0/0:0) [Endoplasmic Reticulum Membrane]
4. Isoheptadecanoyl-CoA + LPA(10:0/0:0) => Coenzyme A + PA(10:0/i-17:0); catalysed by 1-acyl-sn-glycerol-3-phosphate acyltransferase beta (Agpat2)
5. PA(10:0/i-17:0) + Water => DG(10:0/i-17:0/0:0) + Phosphate; catalysed by Phosphatidate phosphatase LPIN1 (Lpin1)
6. DG(10:0/i-17:0/0:0) + Isoheptadecanoyl-CoA => TG(10:0/i-17:0/i-17:0) + Coenzyme A; catalysed by Diacylglycerol O-acyltransferase 1 (Dgat1)

## Linked pathways
Glycolysis via Dihydroxyacetone phosphate

## References
PMID 8944226

Pathway: De Novo Triacylglycerol Biosynthesis TG(10:0/i-17:0/i-17:0) (SMP0101582, PW102622)